Transport reactions in Homo sapiens (part 15 of 19)
Subsystem of Generic genome-scale metabolic model of Homo sapiens (saracardoso/Metabolic_Models), a genome-scale metabolic model of Homo sapiens. It holds 4035 reactions and 586 genes.

3051. Transport of HisHisLys, Extracellular
   H+ [extracellular] + Histidyl-Histidyl-Lysine [extracellular] <-> H+ [cytosol] + Histidyl-Histidyl-Lysine [cytosol]
   Genes: SLC15A1 or SLC15A2

3052. Transport of HisLysAla, Extracellular
   H+ [extracellular] + Histidyl-Lysyl-Alanine [extracellular] <-> H+ [cytosol] + Histidyl-Lysyl-Alanine [cytosol]
   Genes: SLC15A1 or SLC15A2

3053. Transport of HisLysGlu, Extracellular
   H+ [extracellular] + Histidyl-Lysyl-Glutamate [extracellular] <-> H+ [cytosol] + Histidyl-Lysyl-Glutamate [cytosol]
   Genes: SLC15A1 or SLC15A2

3054. Transport of HisLysIle, Extracellular
   H+ [extracellular] + Histidyl-Lysyl-Isoleucine [extracellular] <-> H+ [cytosol] + Histidyl-Lysyl-Isoleucine [cytosol]
   Genes: SLC15A1 or SLC15A2

3055. Transport of HisLysThr, Extracellular
   H+ [extracellular] + Histidyl-Lysyl-Threonine [extracellular] <-> H+ [cytosol] + Histidyl-Lysyl-Threonine [cytosol]
   Genes: SLC15A1 or SLC15A2

3056. Transport of HisLysVal, Extracellular
   H+ [extracellular] + Histidyl-Lysyl-Valine [extracellular] <-> H+ [cytosol] + Histidyl-Lysyl-Valine [cytosol]
   Genes: SLC15A1 or SLC15A2

3057. Transport of HisMet, Extracellular
   H+ [extracellular] + Histidyl-Methionine [extracellular] <-> H+ [cytosol] + Histidyl-Methionine [cytosol]
   Genes: SLC15A1 or SLC15A2

3058. Transport of HisMetGln, Extracellular
   H+ [extracellular] + Histidyl-Methionyl-Glutamine [extracellular] <-> H+ [cytosol] + Histidyl-Methionyl-Glutamine [cytosol]
   Genes: SLC15A1 or SLC15A2

3059. Transport of HisPheArg, Extracellular
   H+ [extracellular] + Histidyl-Phenylalanyl-Arginine [extracellular] <-> H+ [cytosol] + Histidyl-Phenylalanyl-Arginine [cytosol]
   Genes: SLC15A1 or SLC15A2

3060. Transport of HisProLys, Extracellular
   H+ [extracellular] + Histidyl-Prolyl-Lysine [extracellular] <-> H+ [cytosol] + Histidyl-Prolyl-Lysine [cytosol]
   Genes: SLC15A1 or SLC15A2

3061. Transport of HisTrpHis, Extracellular
   H+ [extracellular] + Histidyl-Tryptophanyl-Histidine [extracellular] <-> H+ [cytosol] + Histidyl-Tryptophanyl-Histidine [cytosol]
   Genes: SLC15A1 or SLC15A2

3062. Transport of IleArgIle, Extracellular
   H+ [extracellular] + Isoleucyl-Arginyl-Isoleucine [extracellular] <-> H+ [cytosol] + Isoleucyl-Arginyl-Isoleucine [cytosol]
   Genes: SLC15A1 or SLC15A2

3063. Transport of IleAsnHis, Extracellular
   H+ [extracellular] + Isoleucyl-Asparaginyl-Histidine [extracellular] <-> H+ [cytosol] + Isoleucyl-Asparaginyl-Histidine [cytosol]
   Genes: SLC15A1 or SLC15A2

3064. Transport of IleAsp, Extracellular
   H+ [extracellular] + Isolecyl-Aspartate [extracellular] <-> H+ [cytosol] + Isolecyl-Aspartate [cytosol]
   Genes: SLC15A1 or SLC15A2

3065. Transport of IleGlnGlu, Extracellular
   H+ [extracellular] + Isolecyl-Glutaminyl-Glutamate [extracellular] <-> H+ [cytosol] + Isolecyl-Glutaminyl-Glutamate [cytosol]
   Genes: SLC15A1 or SLC15A2

3066. Transport of IleGlyArg, Extracellular
   H+ [extracellular] + Isolecyl-Glycyl-Arginine [extracellular] <-> H+ [cytosol] + Isolecyl-Glycyl-Arginine [cytosol]
   Genes: SLC15A1 or SLC15A2

3067. Transport of IleProLys, Extracellular
   H+ [extracellular] + Isolecyl-Prolyl-Lysine [extracellular] <-> H+ [cytosol] + Isolecyl-Prolyl-Lysine [cytosol]
   Genes: SLC15A1 or SLC15A2

3068. Transport of IleSerArg, Extracellular
   H+ [extracellular] + Isolecyl-Seryl-Arginine [extracellular] <-> H+ [cytosol] + Isolecyl-Seryl-Arginine [cytosol]
   Genes: SLC15A1 or SLC15A2

3069. Transport of IleTrptyr, Extracellular
   H+ [extracellular] + Isolecyl-Tryptophanyl-Tyrosine [extracellular] <-> H+ [cytosol] + Isolecyl-Tryptophanyl-Tyrosine [cytosol]
   Genes: SLC15A1 or SLC15A2

3070. Transport of LeuAlaArg, Extracellular
   H+ [extracellular] + Leucyl-Alanyl-Arginine [extracellular] <-> H+ [cytosol] + Leucyl-Alanyl-Arginine [cytosol]
   Genes: SLC15A1 or SLC15A2

3071. Transport of LeuAsnAsp, Extracellular
   H+ [extracellular] + Leucyl-Asparaginyl-Aspartate [extracellular] <-> H+ [cytosol] + Leucyl-Asparaginyl-Aspartate [cytosol]
   Genes: SLC15A1 or SLC15A2

3072. Transport of LeuAspLys, Extracellular
   H+ [extracellular] + Leucyl-Aspartyl-Lysine [extracellular] <-> H+ [cytosol] + Leucyl-Aspartyl-Lysine [cytosol]
   Genes: SLC15A1 or SLC15A2

3073. Transport of LeuLeuTrp, Extracellular
   H+ [extracellular] + Leucyl-Leucyl-Tryptophan [extracellular] <-> H+ [cytosol] + Leucyl-Leucyl-Tryptophan [cytosol]
   Genes: SLC15A1 or SLC15A2

3074. Transport of LeuPro, Extracellular
   H+ [extracellular] + Leucyl-Proline [extracellular] <-> H+ [cytosol] + Leucyl-Proline [cytosol]
   Genes: SLC15A1 or SLC15A2

3075. Transport of LeuProArg, Extracellular
   H+ [extracellular] + Leucyl-Prolyl-Arginine [extracellular] <-> H+ [cytosol] + Leucyl-Prolyl-Arginine [cytosol]
   Genes: SLC15A1 or SLC15A2

3076. Transport of LeuSerTrp, Extracellular
   H+ [extracellular] + Leucyl-Seryl-Tryptophan [extracellular] <-> H+ [cytosol] + Leucyl-Seryl-Tryptophan [cytosol]
   Genes: SLC15A1 or SLC15A2

3077. Transport of LeuTrp, Extracellular
   H+ [extracellular] + Leucyl-Tryptophan [extracellular] <-> H+ [cytosol] + Leucyl-Tryptophan [cytosol]
   Genes: SLC15A1 or SLC15A2

3078. Transport of LeuTrpArg, Extracellular
   H+ [extracellular] + Leucyl-Tryptophanyl-Arginine [extracellular] <-> H+ [cytosol] + Leucyl-Tryptophanyl-Arginine [cytosol]
   Genes: SLC15A1 or SLC15A2

3079. Transport of Leutyrtyr, Extracellular
   H+ [extracellular] + Leucyl-Tyrosyl-Tyrosine [extracellular] <-> H+ [cytosol] + Leucyl-Tyrosyl-Tyrosine [cytosol]
   Genes: SLC15A1 or SLC15A2

3080. Transport of LeuVal, Extracellular
   H+ [extracellular] + Leucyl-Valine [extracellular] <-> H+ [cytosol] + Leucyl-Valine [cytosol]
   Genes: SLC15A1 or SLC15A2

3081. Transport of LysArgLeu, Extracellular
   H+ [extracellular] + Lysyl-Arginyl-Leucine [extracellular] <-> H+ [cytosol] + Lysyl-Arginyl-Leucine [cytosol]
   Genes: SLC15A1 or SLC15A2

3082. Transport of LysCysHis, Extracellular
   H+ [extracellular] + Lysyl-Cysteinyl-Histidine [extracellular] <-> H+ [cytosol] + Lysyl-Cysteinyl-Histidine [cytosol]
   Genes: SLC15A1 or SLC15A2

3083. Transport of LysGlnPhe, Extracellular
   H+ [extracellular] + Lysyl-Glutaminyl-Phenylalanine [extracellular] <-> H+ [cytosol] + Lysyl-Glutaminyl-Phenylalanine [cytosol]
   Genes: SLC15A1 or SLC15A2

3084. Transport of LysGluGlu, Extracellular
   H+ [extracellular] + Lysyl-Glutamyl-Glutamate [extracellular] <-> H+ [cytosol] + Lysyl-Glutamyl-Glutamate [cytosol]
   Genes: SLC15A1 or SLC15A2

3085. Transport of LysLysLys, Extracellular
   H+ [extracellular] + Lysyl-Lysyl-Lysine [extracellular] <-> H+ [cytosol] + Lysyl-Lysyl-Lysine [cytosol]
   Genes: SLC15A1 or SLC15A2

3086. Transport of LysPheIle, Extracellular
   H+ [extracellular] + Lysyl-Phenylalanyl-Isoleucine [extracellular] <-> H+ [cytosol] + Lysyl-Phenylalanyl-Isoleucine [cytosol]
   Genes: SLC15A1 or SLC15A2

3087. Transport of LysTrpArg, Extracellular
   H+ [extracellular] + Lysyl-Tryptophanyl-Arginine [extracellular] <-> H+ [cytosol] + Lysyl-Tryptophanyl-Arginine [cytosol]
   Genes: SLC15A1 or SLC15A2

3088. Transport of LystyrIle, Extracellular
   H+ [extracellular] + Lysyl-Tyrosyl-Isoleucine [extracellular] <-> H+ [cytosol] + Lysyl-Tyrosyl-Isoleucine [cytosol]
   Genes: SLC15A1 or SLC15A2

3089. Transport of LysValPhe, Extracellular
   H+ [extracellular] + Lysyl-Valyl-Phenylalanine [extracellular] <-> H+ [cytosol] + Lysyl-Valyl-Phenylalanine [cytosol]
   Genes: SLC15A1 or SLC15A2

3090. Transport of LysValTrp, Extracellular
   H+ [extracellular] + Lysyl-Valyl-Tryptophan [extracellular] <-> H+ [cytosol] + Lysyl-Valyl-Tryptophan [cytosol]
   Genes: SLC15A1 or SLC15A2

3091. Transport of MetArgLeu, Extracellular
   H+ [extracellular] + Methionyl-Arginyl-Leucine [extracellular] <-> H+ [cytosol] + Methionyl-Arginyl-Leucine [cytosol]
   Genes: SLC15A1 or SLC15A2

3092. Transport of MetAsntyr, Extracellular
   H+ [extracellular] + Methionyl-Asparaginyl-Tyrosine [extracellular] <-> H+ [cytosol] + Methionyl-Asparaginyl-Tyrosine [cytosol]
   Genes: SLC15A1 or SLC15A2

3093. Transport of MetGlntyr, Extracellular
   H+ [extracellular] + Methionyl-Glutaminyl-Tyrosine [extracellular] <-> H+ [cytosol] + Methionyl-Glutaminyl-Tyrosine [cytosol]
   Genes: SLC15A1 or SLC15A2

3094. Transport of MetGlyArg, Extracellular
   H+ [extracellular] + Methionyl-Glycyl-Arginine [extracellular] <-> H+ [cytosol] + Methionyl-Glycyl-Arginine [cytosol]
   Genes: SLC15A1 or SLC15A2

3095. Transport of MetHisLys, Extracellular
   H+ [extracellular] + Methionyl-Histidyl-Lysine [extracellular] <-> H+ [cytosol] + Methionyl-Histidyl-Lysine [cytosol]
   Genes: SLC15A1 or SLC15A2

3096. Transport of MetMetIle, Extracellular
   H+ [extracellular] + Methionyl-Methionyl-Isoleucine [extracellular] <-> H+ [cytosol] + Methionyl-Methionyl-Isoleucine [cytosol]
   Genes: SLC15A1 or SLC15A2

3097. Transport of MetPheArg, Extracellular
   H+ [extracellular] + Methionyl-Phenylalanyl-Arginine [extracellular] <-> H+ [cytosol] + Methionyl-Phenylalanyl-Arginine [cytosol]
   Genes: SLC15A1 or SLC15A2

3098. Transport of MetTrpPhe, Extracellular
   H+ [extracellular] + Methionyl-Tryptophanyl-Phenylalanine [extracellular] <-> H+ [cytosol] + Methionyl-Tryptophanyl-Phenylalanine [cytosol]
   Genes: SLC15A1 or SLC15A2

3099. Transport of PheAsnMet, Extracellular
   H+ [extracellular] + Phenylalanyl-Asparaginyl-Methionine [extracellular] <-> H+ [cytosol] + Phenylalanyl-Asparaginyl-Methionine [cytosol]
   Genes: SLC15A1 or SLC15A2

3100. Transport of PheAsp, Extracellular
   H+ [extracellular] + Phenylalanyl-Aspartate [extracellular] <-> H+ [cytosol] + Phenylalanyl-Aspartate [cytosol]
   Genes: SLC15A1 or SLC15A2

3101. Transport of PheGlnPhe, Extracellular
   H+ [extracellular] + Phenylalanyl-Glutaminyl-Phenylalanine [extracellular] <-> H+ [cytosol] + Phenylalanyl-Glutaminyl-Phenylalanine [cytosol]
   Genes: SLC15A1 or SLC15A2

3102. Transport of PheLeu, Extracellular
   H+ [extracellular] + Phenylalanyl-Leucine [extracellular] <-> H+ [cytosol] + Phenylalanyl-Leucine [cytosol]
   Genes: SLC15A1 or SLC15A2

3103. Transport of PheLeuAsp, Extracellular
   H+ [extracellular] + Phenylalanyl-Leucyl-Aspartate [extracellular] <-> H+ [cytosol] + Phenylalanyl-Leucyl-Aspartate [cytosol]
   Genes: SLC15A1 or SLC15A2

3104. Transport of PheLeuHis, Extracellular
   H+ [extracellular] + Phenylalanyl-Leucyl-Histidine [extracellular] <-> H+ [cytosol] + Phenylalanyl-Leucyl-Histidine [cytosol]
   Genes: SLC15A1 or SLC15A2

3105. Transport of PheLysAla, Extracellular
   H+ [extracellular] + Phenylalanyl-Lysyl-Alanine [extracellular] <-> H+ [cytosol] + Phenylalanyl-Lysyl-Alanine [cytosol]
   Genes: SLC15A1 or SLC15A2

3106. Transport of PheLysPro, Extracellular
   H+ [extracellular] + Phenylalanyl-Lysyl-Proline [extracellular] <-> H+ [cytosol] + Phenylalanyl-Lysyl-Proline [cytosol]
   Genes: SLC15A1 or SLC15A2

3107. Transport of PhePhe, Extracellular
   H+ [extracellular] + Phenylalanyl-Phenylalanine [extracellular] <-> H+ [cytosol] + Phenylalanyl-Phenylalanine [cytosol]
   Genes: SLC15A1 or SLC15A2

3108. Transport of PhePheAsn, Extracellular
   H+ [extracellular] + Phenylalanyl-Phenylalaninyl-Asparagine [extracellular] <-> H+ [cytosol] + Phenylalanyl-Phenylalaninyl-Asparagine [cytosol]
   Genes: SLC15A1 or SLC15A2

3109. Transport of PhePheThr, Extracellular
   H+ [extracellular] + Phenylalanyl-Phenylalaninyl-Threonine [extracellular] <-> H+ [cytosol] + Phenylalanyl-Phenylalaninyl-Threonine [cytosol]
   Genes: SLC15A1 or SLC15A2

3110. Transport of PheProArg, Extracellular
   H+ [extracellular] + Phenylalanyl-Prolyl-Arginine [extracellular] <-> H+ [cytosol] + Phenylalanyl-Prolyl-Arginine [cytosol]
   Genes: SLC15A1 or SLC15A2

3111. Transport of PheSerTrp, Extracellular
   H+ [extracellular] + Phenylalanyl-Seryl-Tryptophan [extracellular] <-> H+ [cytosol] + Phenylalanyl-Seryl-Tryptophan [cytosol]
   Genes: SLC15A1 or SLC15A2

3112. Transport of PheThrLys, Extracellular
   H+ [extracellular] + Phenylalanyl-Threonyl-Lysine [extracellular] <-> H+ [cytosol] + Phenylalanyl-Threonyl-Lysine [cytosol]
   Genes: SLC15A1 or SLC15A2

3113. Transport of PheTrpLeu, Extracellular
   H+ [extracellular] + Phenylalanyl-Tryptophanyl-Leucine [extracellular] <-> H+ [cytosol] + Phenylalanyl-Tryptophanyl-Leucine [cytosol]
   Genes: SLC15A1 or SLC15A2

3114. Transport of Phetyr, Extracellular
   H+ [extracellular] + Phenylalanyl-Tyrosine [extracellular] <-> H+ [cytosol] + Phenylalanyl-Tyrosine [cytosol]
   Genes: SLC15A1 or SLC15A2

3115. Transport of PhetyrGln, Extracellular
   H+ [extracellular] + Phenylalanyl-Tyrosinyl-Glutamine [extracellular] <-> H+ [cytosol] + Phenylalanyl-Tyrosinyl-Glutamine [cytosol]
   Genes: SLC15A1 or SLC15A2

3116. Transport of PhetyrLys, Extracellular
   H+ [extracellular] + Phenylalanyl-Tyrosinyl-Lysine [extracellular] <-> H+ [cytosol] + Phenylalanyl-Tyrosinyl-Lysine [cytosol]
   Genes: SLC15A1 or SLC15A2

3117. Transport of ProArgAsp, Extracellular
   H+ [extracellular] + Prolyl-Arginyl-Aspartate [extracellular] <-> H+ [cytosol] + Prolyl-Arginyl-Aspartate [cytosol]
   Genes: SLC15A1 or SLC15A2

3118. Transport of ProArgCys, Extracellular
   H+ [extracellular] + Prolyl-Arginyl-Cysteine [extracellular] <-> H+ [cytosol] + Prolyl-Arginyl-Cysteine [cytosol]
   Genes: SLC15A1 or SLC15A2

3119. Transport of ProAsnCys, Extracellular
   H+ [extracellular] + Prolyl-Asparaginyl-Cysteine [extracellular] <-> H+ [cytosol] + Prolyl-Asparaginyl-Cysteine [cytosol]
   Genes: SLC15A1 or SLC15A2

3120. Transport of ProCys, Extracellular
   H+ [extracellular] + Prolyl-Cysteine [extracellular] <-> H+ [cytosol] + Prolyl-Cysteine [cytosol]
   Genes: SLC15A1 or SLC15A2

3121. Transport of ProGlnPro, Extracellular
   H+ [extracellular] + Prolyl-Glutaminyl-Proline [extracellular] <-> H+ [cytosol] + Prolyl-Glutaminyl-Proline [cytosol]
   Genes: SLC15A1 or SLC15A2

3122. Transport of ProGluLys, Extracellular
   H+ [extracellular] + Prolyl-Glutamatsyl-Lysine [extracellular] <-> H+ [cytosol] + Prolyl-Glutamatsyl-Lysine [cytosol]
   Genes: SLC15A1 or SLC15A2

3123. Transport of ProHis, Extracellular
   H+ [extracellular] + Prolyl-Histidine [extracellular] <-> H+ [cytosol] + Prolyl-Histidine [cytosol]
   Genes: SLC15A1 or SLC15A2

3124. Transport of ProHistyr, Extracellular
   H+ [extracellular] + Prolyl-Histidyl-Tyrosine [extracellular] <-> H+ [cytosol] + Prolyl-Histidyl-Tyrosine [cytosol]
   Genes: SLC15A1 or SLC15A2

3125. Transport of ProLeuArg, Extracellular
   H+ [extracellular] + Prolyl-Leucyl-Arginine [extracellular] <-> H+ [cytosol] + Prolyl-Leucyl-Arginine [cytosol]
   Genes: SLC15A1 or SLC15A2

3126. Transport of ProLysPro, Extracellular
   H+ [extracellular] + Prolyl-Lysyl-Proline [extracellular] <-> H+ [cytosol] + Prolyl-Lysyl-Proline [cytosol]
   Genes: SLC15A1 or SLC15A2

3127. Transport of ProPhe, Extracellular
   H+ [extracellular] + Prolyl-Phenylalanine [extracellular] <-> H+ [cytosol] + Prolyl-Phenylalanine [cytosol]
   Genes: SLC15A1 or SLC15A2

3128. Transport of ProProArg, Extracellular
   H+ [extracellular] + Prolyl-Prolyl-Arginine [extracellular] <-> H+ [cytosol] + Prolyl-Prolyl-Arginine [cytosol]
   Genes: SLC15A1 or SLC15A2

3129. Transport of ProProPro, Extracellular
   H+ [extracellular] + Prolyl-Prolyl-Proline [extracellular] <-> H+ [cytosol] + Prolyl-Prolyl-Proline [cytosol]
   Genes: SLC15A1 or SLC15A2

3130. Transport of ProTrpLys, Extracellular
   H+ [extracellular] + Prolyl-Tryptophanyl-Lysine [extracellular] <-> H+ [cytosol] + Prolyl-Tryptophanyl-Lysine [cytosol]
   Genes: SLC15A1 or SLC15A2

3131. Transport of ProTrpThr, Extracellular
   H+ [extracellular] + Prolyl-Tryptophanyl-Threonine [extracellular] <-> H+ [cytosol] + Prolyl-Tryptophanyl-Threonine [cytosol]
   Genes: SLC15A1 or SLC15A2

3132. Transport of ProValGln, Extracellular
   H+ [extracellular] + Prolyl-Valyl-Glutamine [extracellular] <-> H+ [cytosol] + Prolyl-Valyl-Glutamine [cytosol]
   Genes: SLC15A1 or SLC15A2

3133. Transport of SerArgAla, Extracellular
   H+ [extracellular] + Seryl-Arginyl-Alanine [extracellular] <-> H+ [cytosol] + Seryl-Arginyl-Alanine [cytosol]
   Genes: SLC15A1 or SLC15A2

3134. Transport of SerArgTrp, Extracellular
   H+ [extracellular] + Seryl-Arginyl-Tryptophan [extracellular] <-> H+ [cytosol] + Seryl-Arginyl-Tryptophan [cytosol]
   Genes: SLC15A1 or SLC15A2

3135. Transport of SerCysArg, Extracellular
   H+ [extracellular] + Seryl-Cysteinyl-Arginine [extracellular] <-> H+ [cytosol] + Seryl-Cysteinyl-Arginine [cytosol]
   Genes: SLC15A1 or SLC15A2

3136. Transport of SerGlyGlu, Extracellular
   H+ [extracellular] + Seryl-Glycyl-Glutamate [extracellular] <-> H+ [cytosol] + Seryl-Glycyl-Glutamate [cytosol]
   Genes: SLC15A1 or SLC15A2

3137. Transport of SerLysHis, Extracellular
   H+ [extracellular] + Seryl-Lysyl-Histidine [extracellular] <-> H+ [cytosol] + Seryl-Lysyl-Histidine [cytosol]
   Genes: SLC15A1 or SLC15A2

3138. Transport of SerPheLys, Extracellular
   H+ [extracellular] + Seryl-Phenylalanyl-Lysine [extracellular] <-> H+ [cytosol] + Seryl-Phenylalanyl-Lysine [cytosol]
   Genes: SLC15A1 or SLC15A2

3139. Transport of SerTrpHis, Extracellular
   H+ [extracellular] + Seryl-Tryptophanyl-Histidine [extracellular] <-> H+ [cytosol] + Seryl-Tryptophanyl-Histidine [cytosol]
   Genes: SLC15A1 or SLC15A2

3140. Transport of ThrArgtyr, Extracellular
   H+ [extracellular] + Threonyl-Arginyl-Tyrosine [extracellular] <-> H+ [cytosol] + Threonyl-Arginyl-Tyrosine [cytosol]
   Genes: SLC15A1 or SLC15A2

3141. Transport of ThrAsntyr, Extracellular
   H+ [extracellular] + Threonyl-Asparaginyl-Tyrosine [extracellular] <-> H+ [cytosol] + Threonyl-Asparaginyl-Tyrosine [cytosol]
   Genes: SLC15A1 or SLC15A2

3142. Transport of ThrGlnGlu, Extracellular
   H+ [extracellular] + Threonyl-Glutaminyl-Glutamate [extracellular] <-> H+ [cytosol] + Threonyl-Glutaminyl-Glutamate [cytosol]
   Genes: SLC15A1 or SLC15A2

3143. Transport of ThrGlntyr, Extracellular
   H+ [extracellular] + Threonyl-Glutaminyl-Tyrosine [extracellular] <-> H+ [cytosol] + Threonyl-Glutaminyl-Tyrosine [cytosol]
   Genes: SLC15A1 or SLC15A2

3144. Transport of ThrHisHis, Extracellular
   H+ [extracellular] + Threonyl-Histidinyl-Histidine [extracellular] <-> H+ [cytosol] + Threonyl-Histidinyl-Histidine [cytosol]
   Genes: SLC15A1 or SLC15A2

3145. Transport of ThrIleArg, Extracellular
   H+ [extracellular] + Threonyl-Isoleucyl-Arginine [extracellular] <-> H+ [cytosol] + Threonyl-Isoleucyl-Arginine [cytosol]
   Genes: SLC15A1 or SLC15A2

3146. Transport of ThrMetArg, Extracellular
   H+ [extracellular] + Threonyl-Methionyl-Arginine [extracellular] <-> H+ [cytosol] + Threonyl-Methionyl-Arginine [cytosol]
   Genes: SLC15A1 or SLC15A2

3147. Transport of ThrPheArg, Extracellular
   H+ [extracellular] + Threonyl-Phenylalanyl-Arginine [extracellular] <-> H+ [cytosol] + Threonyl-Phenylalanyl-Arginine [cytosol]
   Genes: SLC15A1 or SLC15A2

3148. Transport of ThrSerArg, Extracellular
   H+ [extracellular] + Threonyl-Seryl-Arginine [extracellular] <-> H+ [cytosol] + Threonyl-Seryl-Arginine [cytosol]
   Genes: SLC15A1 or SLC15A2

3149. Transport of ThrThrArg, Extracellular
   H+ [extracellular] + Threonyl-Threonyl-Arginine [extracellular] <-> H+ [cytosol] + Threonyl-Threonyl-Arginine [cytosol]
   Genes: SLC15A1 or SLC15A2

3150. Transport of ThrtyrMet, Extracellular
   H+ [extracellular] + Threonyl-Tyrosyl-Methionine [extracellular] <-> H+ [cytosol] + Threonyl-Tyrosyl-Methionine [cytosol]
   Genes: SLC15A1 or SLC15A2

3151. Transport of TrpAlaPro, Extracellular
   H+ [extracellular] + Tryptophanyl-Alanyl-Proline [extracellular] <-> H+ [cytosol] + Tryptophanyl-Alanyl-Proline [cytosol]
   Genes: SLC15A1 or SLC15A2

3152. Transport of TrpArgAla, Extracellular
   H+ [extracellular] + Tryptophanyl-Arginyl-Alanine [extracellular] <-> H+ [cytosol] + Tryptophanyl-Arginyl-Alanine [cytosol]
   Genes: SLC15A1 or SLC15A2

3153. Transport of TrpAspAsp, Extracellular
   H+ [extracellular] + Tryptophanyl-Aspartyl-Aspartate [extracellular] <-> H+ [cytosol] + Tryptophanyl-Aspartyl-Aspartate [cytosol]
   Genes: SLC15A1 or SLC15A2

3154. Transport of TrpGlnGln, Extracellular
   H+ [extracellular] + Tryptophanyl-Glutaminyl-Glutamine [extracellular] <-> H+ [cytosol] + Tryptophanyl-Glutaminyl-Glutamine [cytosol]
   Genes: SLC15A1 or SLC15A2

3155. Transport of TrpGluGly, Extracellular
   H+ [extracellular] + Tryptophanyl-Glutamyl-Glycine [extracellular] <-> H+ [cytosol] + Tryptophanyl-Glutamyl-Glycine [cytosol]
   Genes: SLC15A1 or SLC15A2

3156. Transport of TrpGluLeu, Extracellular
   H+ [extracellular] + Tryptophanyl-Glutamyl-Leucine [extracellular] <-> H+ [cytosol] + Tryptophanyl-Glutamyl-Leucine [cytosol]
   Genes: SLC15A1 or SLC15A2

3157. Transport of TrpGluPro, Extracellular
   H+ [extracellular] + Tryptophanyl-Glutamyl-Proline [extracellular] <-> H+ [cytosol] + Tryptophanyl-Glutamyl-Proline [cytosol]
   Genes: SLC15A1 or SLC15A2

3158. Transport of TrpGlutyr, Extracellular
   H+ [extracellular] + Tryptophanyl-Glutamyl-Tyrosine [extracellular] <-> H+ [cytosol] + Tryptophanyl-Glutamyl-Tyrosine [cytosol]
   Genes: SLC15A1 or SLC15A2

3159. Transport of TrpGlyLeu, Extracellular
   H+ [extracellular] + Tryptophanyl-Glycyl-Leucine [extracellular] <-> H+ [cytosol] + Tryptophanyl-Glycyl-Leucine [cytosol]
   Genes: SLC15A1 or SLC15A2

3160. Transport of TrpGlyPhe, Extracellular
   H+ [extracellular] + Tryptophanyl-Glycyl-Phenylalanine [extracellular] <-> H+ [cytosol] + Tryptophanyl-Glycyl-Phenylalanine [cytosol]
   Genes: SLC15A1 or SLC15A2

3161. Transport of TrpGlyVal, Extracellular
   H+ [extracellular] + Tryptophanyl-Glycyl-Valine [extracellular] <-> H+ [cytosol] + Tryptophanyl-Glycyl-Valine [cytosol]
   Genes: SLC15A1 or SLC15A2

3162. Transport of TrpHisMet, Extracellular
   H+ [extracellular] + Tryptophanyl-Histidyl-Methionine [extracellular] <-> H+ [cytosol] + Tryptophanyl-Histidyl-Methionine [cytosol]
   Genes: SLC15A1 or SLC15A2

3163. Transport of TrpIleLys, Extracellular
   H+ [extracellular] + Tryptophanyl-Isoleucyl-Lysine [extracellular] <-> H+ [cytosol] + Tryptophanyl-Isoleucyl-Lysine [cytosol]
   Genes: SLC15A1 or SLC15A2

3164. Transport of TrpIleTrp, Extracellular
   H+ [extracellular] + Tryptophanyl-Isoleucyl-Tryptophan [extracellular] <-> H+ [cytosol] + Tryptophanyl-Isoleucyl-Tryptophan [cytosol]
   Genes: SLC15A1 or SLC15A2

3165. Transport of TrpLeuVal, Extracellular
   H+ [extracellular] + Tryptophanyl-Leucyl-Valine [extracellular] <-> H+ [cytosol] + Tryptophanyl-Leucyl-Valine [cytosol]
   Genes: SLC15A1 or SLC15A2

3166. Transport of TrpLys, Extracellular
   H+ [extracellular] + Tryptophanyl-Lysine [extracellular] <-> H+ [cytosol] + Tryptophanyl-Lysine [cytosol]
   Genes: SLC15A1 or SLC15A2

3167. Transport of TrpMetArg, Extracellular
   H+ [extracellular] + Tryptophanyl-Methionyl-Arginine [extracellular] <-> H+ [cytosol] + Tryptophanyl-Methionyl-Arginine [cytosol]
   Genes: SLC15A1 or SLC15A2

3168. Transport of TrpMetVal, Extracellular
   H+ [extracellular] + Tryptophanyl-Methionyl-Valine [extracellular] <-> H+ [cytosol] + Tryptophanyl-Methionyl-Valine [cytosol]
   Genes: SLC15A1 or SLC15A2

3169. Transport of TrpPhe, Extracellular
   H+ [extracellular] + Tryptophanyl-Phenylalanine [extracellular] <-> H+ [cytosol] + Tryptophanyl-Phenylalanine [cytosol]
   Genes: SLC15A1 or SLC15A2

3170. Transport of TrpProGly, Extracellular
   H+ [extracellular] + Tryptophanyl-Prolyl-Glycine [extracellular] <-> H+ [cytosol] + Tryptophanyl-Prolyl-Glycine [cytosol]
   Genes: SLC15A1 or SLC15A2

3171. Transport of TrpProLeu, Extracellular
   H+ [extracellular] + Tryptophanyl-Prolyl-Leucine [extracellular] <-> H+ [cytosol] + Tryptophanyl-Prolyl-Leucine [cytosol]
   Genes: SLC15A1 or SLC15A2

3172. Transport of TrpProVal, Extracellular
   H+ [extracellular] + Tryptophanyl-Prolyl-Valine [extracellular] <-> H+ [cytosol] + Tryptophanyl-Prolyl-Valine [cytosol]
   Genes: SLC15A1 or SLC15A2

3173. Transport of TrpSertyr, Extracellular
   H+ [extracellular] + Tryptophanyl-Seryl-Tyrosine [extracellular] <-> H+ [cytosol] + Tryptophanyl-Seryl-Tyrosine [cytosol]
   Genes: SLC15A1 or SLC15A2

3174. Transport of TrpThrGlu, Extracellular
   H+ [extracellular] + Tryptophanyl-Threonyl-Glutamate [extracellular] <-> H+ [cytosol] + Tryptophanyl-Threonyl-Glutamate [cytosol]
   Genes: SLC15A1 or SLC15A2

3175. Transport of TrpThrIle, Extracellular
   H+ [extracellular] + Tryptophanyl-Threonyl-Isoleucine [extracellular] <-> H+ [cytosol] + Tryptophanyl-Threonyl-Isoleucine [cytosol]
   Genes: SLC15A1 or SLC15A2

3176. Transport of TrpThrtyr, Extracellular
   H+ [extracellular] + Tryptophanyl-Threonyl-Tyrosine [extracellular] <-> H+ [cytosol] + Tryptophanyl-Threonyl-Tyrosine [cytosol]
   Genes: SLC15A1 or SLC15A2

3177. Transport of TrptyrGln, Extracellular
   H+ [extracellular] + Tryptophanyl-Tyrosyl-Glutamine [extracellular] <-> H+ [cytosol] + Tryptophanyl-Tyrosyl-Glutamine [cytosol]
   Genes: SLC15A1 or SLC15A2

3178. Transport of Trptyrtyr, Extracellular
   H+ [extracellular] + Tryptophanyl-Tyrosyl-Tyrosine [extracellular] <-> H+ [cytosol] + Tryptophanyl-Tyrosyl-Tyrosine [cytosol]
   Genes: SLC15A1 or SLC15A2

3179. Transport of TrpValAsp, Extracellular
   H+ [extracellular] + Tryptophanyl-Valyl-Aspartate [extracellular] <-> H+ [cytosol] + Tryptophanyl-Valyl-Aspartate [cytosol]
   Genes: SLC15A1 or SLC15A2

3180. Transport of TyrAla, Extracellular
   H+ [extracellular] + Tyrosyl-Alanine [extracellular] <-> H+ [cytosol] + Tyrosyl-Alanine [cytosol]
   Genes: SLC15A1 or SLC15A2

3181. Transport of TyrAlaPhe, Extracellular
   H+ [extracellular] + Tyrosyl-Alaninyl-Phenylalanine [extracellular] <-> H+ [cytosol] + Tyrosyl-Alaninyl-Phenylalanine [cytosol]
   Genes: SLC15A1 or SLC15A2

3182. Transport of TyrArgGlu, Extracellular
   H+ [extracellular] + Tyrosyl-Arginyl-Glutamate [extracellular] <-> H+ [cytosol] + Tyrosyl-Arginyl-Glutamate [cytosol]
   Genes: SLC15A1 or SLC15A2

3183. Transport of TyrArgSer, Extracellular
   H+ [extracellular] + Tyrosyl-Arginyl-Serine [extracellular] <-> H+ [cytosol] + Tyrosyl-Arginyl-Serine [cytosol]
   Genes: SLC15A1 or SLC15A2

3184. Transport of TyrAspArg, Extracellular
   H+ [extracellular] + Tyrosyl-Aspartyl-Arginine [extracellular] <-> H+ [cytosol] + Tyrosyl-Aspartyl-Arginine [cytosol]
   Genes: SLC15A1 or SLC15A2

3185. Transport of TyrCysGly, Extracellular
   H+ [extracellular] + Tyrosyl-Cysteinyl-Glycine [extracellular] <-> H+ [cytosol] + Tyrosyl-Cysteinyl-Glycine [cytosol]
   Genes: SLC15A1 or SLC15A2

3186. Transport of TyrCysThr, Extracellular
   H+ [extracellular] + Tyrosyl-Cysteinyl-Threonine [extracellular] <-> H+ [cytosol] + Tyrosyl-Cysteinyl-Threonine [cytosol]
   Genes: SLC15A1 or SLC15A2

3187. Transport of TyrGlu, Extracellular
   H+ [extracellular] + Tyrosyl-Glutamate [extracellular] <-> H+ [cytosol] + Tyrosyl-Glutamate [cytosol]
   Genes: SLC15A1 or SLC15A2

3188. Transport of TyrLeuArg, Extracellular
   H+ [extracellular] + Tyrosyl-Leucyl-Arginine [extracellular] <-> H+ [cytosol] + Tyrosyl-Leucyl-Arginine [cytosol]
   Genes: SLC15A1 or SLC15A2

3189. Transport of TyrPhetyr, Extracellular
   H+ [extracellular] + Tyrosyl-Phenylalanyl-Tyrosine [extracellular] <-> H+ [cytosol] + Tyrosyl-Phenylalanyl-Tyrosine [cytosol]
   Genes: SLC15A1 or SLC15A2

3190. Transport of TyrThr, Extracellular
   H+ [extracellular] + Tyrosyl-Threonine [extracellular] <-> H+ [cytosol] + Tyrosyl-Threonine [cytosol]
   Genes: SLC15A1 or SLC15A2

3191. Transport of TyrTrpPhe, Extracellular
   H+ [extracellular] + Tyrosyl-Tryptophanyl-Phenylalanine [extracellular] <-> H+ [cytosol] + Tyrosyl-Tryptophanyl-Phenylalanine [cytosol]
   Genes: SLC15A1 or SLC15A2

3192. Transport of Tyrtyr, Extracellular
   H+ [extracellular] + Tyrosyl-Tyrosine [extracellular] <-> H+ [cytosol] + Tyrosyl-Tyrosine [cytosol]
   Genes: SLC15A1 or SLC15A2

3193. Transport of TyrValMet, Extracellular
   H+ [extracellular] + Tyrosyl-Valyl-Methionine [extracellular] <-> H+ [cytosol] + Tyrosyl-Valyl-Methionine [cytosol]
   Genes: SLC15A1 or SLC15A2

3194. Transport of ValArgGly, Extracellular
   H+ [extracellular] + Valyl-Arginyl-Glycine [extracellular] <-> H+ [cytosol] + Valyl-Arginyl-Glycine [cytosol]
   Genes: SLC15A1 or SLC15A2

3195. Transport of ValHisAsn, Extracellular
   H+ [extracellular] + Valyl-Histidyl-Asparagine [extracellular] <-> H+ [cytosol] + Valyl-Histidyl-Asparagine [cytosol]
   Genes: SLC15A1 or SLC15A2

3196. Transport of ValLeuPhe, Extracellular
   H+ [extracellular] + Valyl-Leucyl-Phenylalanine [extracellular] <-> H+ [cytosol] + Valyl-Leucyl-Phenylalanine [cytosol]
   Genes: SLC15A1 or SLC15A2

3197. Transport of ValLystyr, Extracellular
   H+ [extracellular] + Valyl-Lysyl-Tyrosine [extracellular] <-> H+ [cytosol] + Valyl-Lysyl-Tyrosine [cytosol]
   Genes: SLC15A1 or SLC15A2

3198. Transport of ValPheArg, Extracellular
   H+ [extracellular] + Valyl-Phenylalanyl-Arginine [extracellular] <-> H+ [cytosol] + Valyl-Phenylalanyl-Arginine [cytosol]
   Genes: SLC15A1 or SLC15A2

3199. Transport of ValProTrp, Extracellular
   H+ [extracellular] + Valyl-Prolyl-Tryptophan [extracellular] <-> H+ [cytosol] + Valyl-Prolyl-Tryptophan [cytosol]
   Genes: SLC15A1 or SLC15A2

3200. Transport of ValSerArg, Extracellular
   H+ [extracellular] + Valyl-Seryl-Arginine [extracellular] <-> H+ [cytosol] + Valyl-Seryl-Arginine [cytosol]
   Genes: SLC15A1 or SLC15A2

3201. Transport of ValTrpPhe, Extracellular
   H+ [extracellular] + Valyl-Tryptophanyl-Phenylalanine [extracellular] <-> H+ [cytosol] + Valyl-Tryptophanyl-Phenylalanine [cytosol]
   Genes: SLC15A1 or SLC15A2

3202. Transport of ValTrpVal, Extracellular
   H+ [extracellular] + Valyl-Tryptophanyl-Valine [extracellular] <-> H+ [cytosol] + Valyl-Tryptophanyl-Valine [cytosol]
   Genes: SLC15A1 or SLC15A2

3203. Transport of ValVal, Extracellular
   H+ [extracellular] + Valyl-Valine [extracellular] <-> H+ [cytosol] + Valyl-Valine [cytosol]
   Genes: SLC15A1 or SLC15A2

3204. Transport of TrpGlyAsp, Extracellular
   H+ [extracellular] + Tryptophanyl-Glycyl-Aspartate [extracellular] <-> H+ [cytosol] + Tryptophanyl-Glycyl-Aspartate [cytosol]
   Genes: SLC15A1 or SLC15A2

3205. Transport of 1-Gamma-Linolenoyl-Cholesterol, Cholesterol-Ester (18:3, Delta 6, 9, 12)
   1-Gamma-Linolenoyl-Cholesterol, Cholesterol-Ester (18:3, Delta 6, 9, 12) [extracellular] <-> 1-Gamma-Linolenoyl-Cholesterol, Cholesterol-Ester (18:3, Delta 6, 9, 12) [cytosol]

3206. Intracellular Transport of 1-Gamma-Linolenoyl-Cholesterol, Cholesterol-Ester (18:3, Delta 6, 9, 12)
   1-Gamma-Linolenoyl-Cholesterol, Cholesterol-Ester (18:3, Delta 6, 9, 12) [cytosol] <-> 1-Gamma-Linolenoyl-Cholesterol, Cholesterol-Ester (18:3, Delta 6, 9, 12) [lysosome]

3207. Transport of 1-Gamma-Linolenoyl-Cholesterol, Cholesterol-Ester (18:2, Delta 9, 12)
   1-Linoleoyl-Cholesterol, Cholesterol-Ester (18:2, Delta 9, 12) [extracellular] <-> 1-Linoleoyl-Cholesterol, Cholesterol-Ester (18:2, Delta 9, 12) [cytosol]

3208. Intracellular Transport of 1-Linoleoyl-Cholesterol, Cholesterol-Ester (18:2, Delta 9, 12)
   1-Linoleoyl-Cholesterol, Cholesterol-Ester (18:2, Delta 9, 12) [cytosol] <-> 1-Linoleoyl-Cholesterol, Cholesterol-Ester (18:2, Delta 9, 12) [lysosome]

3209. Transport of 1-Vaccenoyl-Cholesterol, Cholesterol-Ester (18:1, Delta 11)
   1-Vaccenoyl-Cholesterol, Cholesterol-Ester (18:1, Delta 11) [extracellular] <-> 1-Vaccenoyl-Cholesterol, Cholesterol-Ester (18:1, Delta 11) [cytosol]

3210. Intracellular Transport of 1-Vaccenoyl-Cholesterol, Cholesterol-Ester (18:1, Delta 11)
   1-Vaccenoyl-Cholesterol, Cholesterol-Ester (18:1, Delta 11) [cytosol] <-> 1-Vaccenoyl-Cholesterol, Cholesterol-Ester (18:1, Delta 11) [lysosome]

3211. Transport of 1-Timnodnoyl-Cholesterol, Cholesterol-Ester (20:5, Delta 5, 8, 11, 14, 17)
   1-Timnodnoyl-Cholesterol, Cholesterol-Ester (20:5, Delta 5,8,11,14,17) [extracellular] <-> 1-Timnodnoyl-Cholesterol, Cholesterol-Ester (20:5, Delta 5,8,11,14,17) [cytosol]

3212. Intracellular Transport of 1-Timnodnoyl-Cholesterol, Cholesterol-Ester (20:5, Delta 5, 8, 11, 14, 17)
   1-Timnodnoyl-Cholesterol, Cholesterol-Ester (20:5, Delta 5,8,11,14,17) [cytosol] <-> 1-Timnodnoyl-Cholesterol, Cholesterol-Ester (20:5, Delta 5,8,11,14,17) [lysosome]

3213. Transport of Cholesteryl Arachidonate, Cholesterol-Ester (20:4, Delta 5, 8, 11, 14)
   Cholesteryl Arachidonate, Cholesterol-Ester (20:4, Delta 5,8,11,14) [extracellular] <-> Cholesteryl Arachidonate, Cholesterol-Ester (20:4, Delta 5,8,11,14) [cytosol]

3214. Intracellular Transport of Cholesteryl Arachidonate, Cholesterol-Ester (20:4, Delta 5, 8, 11, 14)
   Cholesteryl Arachidonate, Cholesterol-Ester (20:4, Delta 5,8,11,14) [cytosol] <-> Cholesteryl Arachidonate, Cholesterol-Ester (20:4, Delta 5,8,11,14) [lysosome]

3215. Transport of Cholesteryl Docosahexanoate, Cholesterol-Ester (22:6, Delta 4, 7, 10, 13, 16, 19)
   Cholesteryl Docosahexanoate, Cholesterol-Ester (22:6, Delta 4,7,10,13,16,19) [extracellular] <-> Cholesteryl Docosahexanoate, Cholesterol-Ester (22:6, Delta 4,7,10,13,16,19) [cytosol]

3216. Intracellular Transport of Cholesteryl Docosahexanoate, Cholesterol-Ester (22:6, Delta 4, 7, 10, 13, 16, 19)
   Cholesteryl Docosahexanoate, Cholesterol-Ester (22:6, Delta 4,7,10,13,16,19) [cytosol] <-> Cholesteryl Docosahexanoate, Cholesterol-Ester (22:6, Delta 4,7,10,13,16,19) [lysosome]

3217. Transport of 3-Hydroxy Butyryl Carnitine
   3-Hydroxy Butyryl Carnitine [extracellular] <-> 3-Hydroxy Butyryl Carnitine [cytosol]

3218. Transport of 3-Hydroxydodecanoylcarnitine
   3-Hydroxydodecanoylcarnitine [extracellular] <-> 3-Hydroxydodecanoylcarnitine [cytosol]

3219. Transport of 3-Hydroxydecanoylcarnitine
   3-Hydroxydecanoylcarnitine [extracellular] <-> 3-Hydroxydecanoylcarnitine [cytosol]

3220. Transport of 3-Hydroxyhexadecenoylcarnitine
   3-Hydroxyhexadecenoylcarnitine [extracellular] <-> 3-Hydroxyhexadecenoylcarnitine [cytosol]

3221. Transport of 3-Hydroxyhexadecanoylcarnitine
   3-Hydroxyhexadecanoylcarnitine [extracellular] <-> 3-Hydroxyhexadecanoylcarnitine [cytosol]

3222. Transport of 3-Hydroxy-Isovaleryl Carnitine
   3-Hydroxy-Isovaleryl Carnitine [extracellular] <-> 3-Hydroxy-Isovaleryl Carnitine [cytosol]

3223. Transport of 3-Hydroxyoctadecadienoylcarnitine
   3-Hydroxyoctadecadienoylcarnitine [extracellular] <-> 3-Hydroxyoctadecadienoylcarnitine [cytosol]

3224. Transport of 3-Hydroxyoctadecanoyl Carnitine
   3-Hydroxyoctadecanoyl Carnitine [extracellular] <-> 3-Hydroxyoctadecanoyl Carnitine [cytosol]

3225. Transport of 3-Hydroxy-Octadecenoyl Carnitine
   3-Hydroxy-Octadecenoyl Carnitine [extracellular] <-> 3-Hydroxy-Octadecenoyl Carnitine [cytosol]

3226. Transport of 3-Hydroxy-Tetradecanoyl Carnitine
   3-Hydroxy-Tetradecanoyl Carnitine [extracellular] <-> 3-Hydroxy-Tetradecanoyl Carnitine [cytosol]

3227. Transport of 3-Hydroxy Tetradecenoyl-7-Carnitine
   3-Hydroxy Tetradecenoyl-7-Carnitine [extracellular] <-> 3-Hydroxy Tetradecenoyl-7-Carnitine [cytosol]

3228. Transport of 3-Hydroxy Trans7, 10-Hexadecadienoyl Carnitine
   3-Hydroxy Trans7,10-Hexadecadienoyl Carnitine [extracellular] <-> 3-Hydroxy Trans7,10-Hexadecadienoyl Carnitine [cytosol]

3229. Transport of 3-Hydroxy Trans5, 8Tetradecadienoyl Carnitine
   3-Hydroxy Trans5,8Tetradecadienoyl Carnitine [extracellular] <-> 3-Hydroxy Trans5,8Tetradecadienoyl Carnitine [cytosol]

3230. Transport of Decenoyl Carnitine
   Decenoyl Carnitine [extracellular] <-> Decenoyl Carnitine [cytosol]

3231. Transport of Decanoyl Carnitine
   Decanoyl Carnitine [extracellular] <-> Decanoyl Carnitine [cytosol]

3232. Transport of Sebacoyl Carnitine
   Sebacoyl Carnitine [extracellular] <-> Sebacoyl Carnitine [cytosol]

3233. Transport of Dodecanedioyl Carnitine
   Dodecanedioyl Carnitine [extracellular] <-> Dodecanedioyl Carnitine [cytosol]

3234. Transport of Hexadecanedioic Acid Mono-L-Carnitine Ester
   Hexadecanedioic Acid Mono-L-Carnitine Ester [extracellular] <-> Hexadecanedioic Acid Mono-L-Carnitine Ester [cytosol]

3235. Transport of Malonyl Carnitine
   Malonyl Carnitine [extracellular] <-> Malonyl Carnitine [cytosol]

3236. Transport of Succinyl Carnitine
   Succinyl Carnitine [extracellular] <-> Succinyl Carnitine [cytosol]

3237. Transport of Tiglyl Carnitine
   Tiglyl Carnitine [extracellular] <-> Tiglyl Carnitine [cytosol]

3238. Transport of Glutaryl Carnitine
   Glutaryl Carnitine [extracellular] <-> Glutaryl Carnitine [cytosol]

3239. Transport of Adipoyl Carnitine
   Adipoyl Carnitine [extracellular] <-> Adipoyl Carnitine [cytosol]

3240. Transport of Octenoyl Carnitine
   Octenoyl Carnitine [extracellular] <-> Octenoyl Carnitine [cytosol]

3241. Transport of Octanoyl Carnitine
   L-octanoylcarnitine [extracellular] <-> L-octanoylcarnitine [cytosol]

3242. Transport of Suberyl Carnitine
   Suberyl Carnitine [extracellular] <-> Suberyl Carnitine [cytosol]

3243. Transport of Lauroyl Carnitine
   Lauroyl Carnitine [extracellular] <-> Lauroyl Carnitine [cytosol]

3244. Transport of Dodecenoyl Carnitine
   Dodecenoyl Carnitine [extracellular] <-> Dodecenoyl Carnitine [cytosol]

3245. Transport of Decadienoyl Carnitine
   Decadienoyl Carnitine [extracellular] <-> Decadienoyl Carnitine [cytosol]